bin44.fa_assembly.RAST.mdl (vicru93/Community-scale-metabolic-modelling-in-AD): Terpenoid backbone biosynthesis
Organism: an organism or community that the file does not name
12 reactions and 10 genes.
The model file names no subsystems; reactions are grouped by the subsystem or pathway that their identifiers have in BiGG, VMH, KEGG or MetaCyc, so a group may be only a fragment of its pathway.

- NADP + 2-C-methyl-D-erythritol4-phosphate <-> NADPH + H+ + 1-deoxy-D-xylulose5-phosphate in the cytosol. 1-Deoxy-D-xylulose-5-phosphate isomeroreductase (EC 1.1.1.267), encoded by bin44.fa_assembly.RAST.CDS.2057_mRNA and bin44.fa_assembly.RAST.CDS.2057.
- ATP + 4--cytidine5-diphospho-2-C-methyl-D-erythritol -> ADP + H+ + 2-phospho-4--cytidine5-diphospho-2-C-methyl-D-erythritol in the cytosol. ATP:4-(Cytidine 5'-diphospho)-2-C-methyl-D-erythritol 2-phosphotransferase (EC 2.7.1.148), encoded by bin44.fa_assembly.RAST.CDS.1936 and bin44.fa_assembly.RAST.CDS.1936_mRNA.
- 2-phospho-4--cytidine5-diphospho-2-C-methyl-D-erythritol <-> CMP + 2-C-methyl-D-erythritol2-4-cyclodiphosphate in the cytosol. 2-Phospho-4-(cytidine 5'-diphospho)-2-C-methyl-D-erythritol CMP-lyase (cyclizing) (EC 4.6.1.12), encoded by bin44.fa_assembly.RAST.CDS.1227 and bin44.fa_assembly.RAST.CDS.1227_mRNA.
- HMG-CoA + 2 NADPH + 2 H+ -> Mevalonic acid + 2 NADP + CoA in the cytosol. (R)-Mevalonate:NADP+ oxidoreductase (CoA acylating) (EC 1.1.1.34), no gene assigned.
- ATP + Mevalonic acid -> 5-phosphomevalonate + ADP + H+ in the cytosol. ATP:(R)-mevalonate 5-phosphotransferase (EC 2.7.1.36), no gene assigned.
- ATP + H+ + 5-phosphomevalonate -> ADP + 5-diphosphomevalonate in the cytosol. ATP:(R)-5-phosphomevalonate phosphotransferase (EC 2.7.4.2), no gene assigned.
- 5-diphosphomevalonate + ATP -> ADP + Phosphate + CO2 + Isopentenyldiphosphate in the cytosol. ATP:(R)-5-diphosphomevalonate carboxy-lyase (adding ATP; isopentenyl-diphosphate-forming) (EC 4.1.1.33), no gene assigned.
- Isopentenyldiphosphate + pendp -> PPi + H+ + all-trans-Hexaprenyl diphosphate in the cytosol. PPTT (EC 2.5.1.-, 2.5.1.33), encoded by bin44.fa_assembly.RAST.CDS.1697 and bin44.fa_assembly.RAST.CDS.1697_mRNA.
- Isopentenyldiphosphate + Geranyldiphosphate -> PPi + H+ + Farnesyldiphosphate in the cytosol. Geranyl-diphosphate:isopentenyl-diphosphate geranyltrans-transferase (EC 2.5.1.10), encoded by bin44.fa_assembly.RAST.CDS.1404 and bin44.fa_assembly.RAST.CDS.1404_mRNA.
- 4 Isopentenyldiphosphate + Farnesyldiphosphate -> 4 PPi + 4 H+ + all-trans-Heptaprenyl diphosphate in the cytosol. (2E,6E)-farnesyl-diphosphate:isopentenyl-diphosphate farnesyltranstransferase (adding 4 isopentenyl units) (EC 2.5.1.30), encoded by bin44.fa_assembly.RAST.CDS.1697 and bin44.fa_assembly.RAST.CDS.1697_mRNA.
- Isopentenyldiphosphate -> DMAPP in the cytosol. Isopentenyl-diphosphate delta3-delta2-isomerase (EC 5.3.3.2), no gene assigned.
- Isopentenyldiphosphate + DMAPP -> PPi + H+ + Geranyldiphosphate in the cytosol. Dimethylallyl-diphosphate:isopentenyl-diphosphate (EC 2.5.1.1), no gene assigned.